# Cardiolipin Biosynthesis CL(12:0/18:2(9Z,11Z)/18:2(9Z,11Z)/22:0) (SMP0265632)

Organism: Mus musculus
Category: Metabolite Pathway / Metabolic

## Summary
Cardiolipin (CL) is an important component of the inner mitochondrial membrane where it constitutes about 20% of the total lipid composition. It is essential for the optimal function of numerous enzymes that are involved in mitochondrial energy metabolism (Wikipedia). Cardiolipin biosynthesis occurs mainly in the mitochondria, but there also exists an alternative synthesis route for CDP-diacylglycerol that takes place in the endoplasmic reticulum. This second route may supplement this pathway. All membrane-localized enzymes are coloured dark green in the image. First, dihydroxyacetone phosphate (or glycerone phosphate) from glycolysis is used by the cytosolic enzyme glycerol-3-phosphate dehydrogenase [NAD(+)] to synthesize sn-glycerol 3-phosphate. Second, the mitochondrial outer membrane enzyme glycerol-3-phosphate acyltransferase esterifies an acyl-group to the sn-1 position of sn-glycerol 3-phosphate to form 1-acyl-sn-glycerol 3-phosphate (lysophosphatidic acid or LPA). Third, the enzyme 1-acyl-sn-glycerol-3-phosphate acyltransferase converts LPA into phosphatidic acid (PA or 1,2-diacyl-sn-glycerol 3-phosphate) by esterifying an acyl-group to the sn-2 position of the glycerol backbone. PA is then transferred to the inner mitochondrial membrane to continue cardiolipin synthesis. Fourth, magnesium-dependent phosphatidate cytidylyltransferase catalyzes the conversion of PA into CDP-diacylglycerol. Fifth, CDP-diacylglycerol--glycerol-3-phosphate 3-phosphatidyltransferase synthesizes phosphatidylglycerophosphate (PGP). Sixth, phosphatidylglycerophosphatase and protein-tyrosine phosphatase dephosphorylates PGP to form phosphatidylglycerol (PG). Last, cardiolipin synthase catalyzes the synthesis of cardiolipin by transferring a phosphatidyl group from a second CDP-diacylglycerol to PG. It requires a divalent metal cation cofactor.

## References
PMID 3027100, PMID 3755721, PMID 3015943, PMID 1721057, PMID 16682971, PMID 16141072